One subsystem of Ralstonia_solanacearum_GMI1000_SEED_model (yw595/SEED), a genome-scale metabolic model of Ralstonia pseudosolanacearum GMI1000: 3 reactions and 3 genes.

reaction | equation | compartment | EC | gene rule | PMID
ATP:D-glucose 6-phosphotransferase | ATP + beta-D-Glucose ⇌ ADP + beta-D-Glucose 6-phosphate | cytosol | 2.7.1.1 | peg.4995 | -
UTP:alpha-D-glucose-1-phosphate uridylyltransferase | UTP + Glucose-1-phosphate ⇌ PPi + UDP-glucose | cytosol | 2.7.7.9 | (peg.2237) or (peg.3446) | -
ATP:D-glucose 6-phosphotransferase | ATP + D-Glucose ⇌ ADP + D-glucose-6-phosphate | cytosol | 2.7.1.2 | peg.4995 | -

Genes: peg.4995, peg.2237, peg.3446

Subsystem: Sucrose Metabolism